1,3-propanediol biosynthesis (engineered) in an organism or community that the file does not name
Subsystem of MAG9 (Sahak212/metabolic_models), a genome-scale metabolic model of an organism or community that the file does not name. It holds 24 reactions and 4 genes.

1. D-glucose-6-phosphate aldose-ketose-isomerase, EC 5.3.1.9
   D-glucose-6-phosphate <-> D-fructose-6-phosphate  (cytosol)
   Genes: contig_201_pilon_pilon_183380_184387

2. ATP:D-fructose-6-phosphate 1-phosphotransferase, EC 2.7.1.11
   ATP + D-fructose-6-phosphate -> H+ + ADP + D-fructose-1,6-bisphosphate  (cytosol)
   Genes: contig_201_pilon_pilon_357229_358173 or scaffold_413_pilon_pilon_89015_90097

3. D-fructose-1,6-bisphosphate D-glyceraldehyde-3-phosphate-lyase (glycerone-phosphate-forming), EC 4.1.2.13, 4.1.2.7
   D-fructose-1,6-bisphosphate <-> Glycerone-phosphate + Glyceraldehyde3-phosphate  (cytosol)
   Genes: contig_64_pilon_pilon_317861_317013

4. Sedoheptulose 1,7-bisphosphate D-glyceraldehyde-3-phosphate-lyase, EC 4.1.2.13, 4.1.2.7
   Sedoheptulose 1,7-bisphosphate <-> Glycerone-phosphate + D-Erythrose4-phosphate  (cytosol)
   Genes: contig_64_pilon_pilon_317861_317013

5. D-Fructose 1-phosphate D-glyceraldehyde-3-phosphate-lyase, EC 4.1.2.13, 4.1.2.7
   D-fructose-1-phosphate <-> Glycerone-phosphate + D-Glyceraldehyde  (cytosol)
   Genes: contig_64_pilon_pilon_317861_317013

6. beta-D-fructose-1,6-bisphosphate D-glyceraldehyde-3-phosphate-lyase (glycerone-phosphate-forming), EC 4.1.2.13, 4.1.2.7
   1,6-di-O-phosphonato-beta-D-fructofuranose <-> Glycerone-phosphate + Glyceraldehyde3-phosphate  (cytosol)
   Genes: contig_64_pilon_pilon_317861_317013

7. CTP:D-fructose-6-phosphate 1-phosphotransferase, EC 2.7.1.11
   CTP + D-fructose-6-phosphate -> H+ + CDP + D-fructose-1,6-bisphosphate  (cytosol)
   Genes: contig_201_pilon_pilon_357229_358173 or scaffold_413_pilon_pilon_89015_90097

8. UTP:D-fructose-6-phosphate 1-phosphotransferase, EC 2.7.1.11
   UTP + D-fructose-6-phosphate -> H+ + UDP + D-fructose-1,6-bisphosphate  (cytosol)
   Genes: contig_201_pilon_pilon_357229_358173 or scaffold_413_pilon_pilon_89015_90097

9. ITP:D-fructose-6-phosphate 1-phosphotransferase, EC 2.7.1.11
   ITP + D-fructose-6-phosphate -> H+ + IDP + D-fructose-1,6-bisphosphate  (cytosol)
   Genes: contig_201_pilon_pilon_357229_358173 or scaffold_413_pilon_pilon_89015_90097

10. beta-D-Glucose 6-phosphate ketol-isomerase, EC 5.3.1.9
   beta-D-Glucose 6-phosphate <-> D-fructose-6-phosphate  (cytosol)
   Genes: contig_201_pilon_pilon_183380_184387

11. ATP:Sedoheptulose 7-phosphate 1-phosphotransferase, EC 2.7.1.11
   ATP + Sedoheptulose7-phosphate -> H+ + ADP + Sedoheptulose 1,7-bisphosphate  (cytosol)
   Genes: contig_201_pilon_pilon_357229_358173 or scaffold_413_pilon_pilon_89015_90097

12. CTP:Sedoheptulose 7-phosphate 1-phosphotransferase, EC 2.7.1.11
   CTP + Sedoheptulose7-phosphate -> H+ + CDP + Sedoheptulose 1,7-bisphosphate  (cytosol)
   Genes: contig_201_pilon_pilon_357229_358173 or scaffold_413_pilon_pilon_89015_90097

13. UTP:Sedoheptulose 7-phosphate 1-phosphotransferase, EC 2.7.1.11
   UTP + Sedoheptulose7-phosphate -> H+ + UDP + Sedoheptulose 1,7-bisphosphate  (cytosol)
   Genes: contig_201_pilon_pilon_357229_358173 or scaffold_413_pilon_pilon_89015_90097

14. ITP:Sedoheptulose 7-phosphate 1-phosphotransferase, EC 2.7.1.11
   ITP + Sedoheptulose7-phosphate -> H+ + IDP + Sedoheptulose 1,7-bisphosphate  (cytosol)
   Genes: contig_201_pilon_pilon_357229_358173 or scaffold_413_pilon_pilon_89015_90097

15. alpha-D-Glucose 6-phosphate ketol-isomerase, EC 5.3.1.9
   D-glucose-6-phosphate <-> beta-D-Glucose 6-phosphate  (cytosol)
   Genes: contig_201_pilon_pilon_183380_184387

16. ATP:D-tagatose-6-phosphate 1-phosphotransferase, EC 2.7.1.11
   ATP + D-Tagatose 6-phosphate -> H+ + ADP + D-Tagatose 1,6-biphosphate  (cytosol)
   Genes: contig_201_pilon_pilon_357229_358173 or scaffold_413_pilon_pilon_89015_90097

17. CTP:D-Tagatose 6-phosphate 1-phosphotransferase, EC 2.7.1.11
   CTP + D-Tagatose 6-phosphate -> H+ + CDP + D-Tagatose 1,6-biphosphate  (cytosol)
   Genes: contig_201_pilon_pilon_357229_358173 or scaffold_413_pilon_pilon_89015_90097

18. UTP:D-Tagatose 6-phosphate 1-phosphotransferase, EC 2.7.1.11
   UTP + D-Tagatose 6-phosphate -> H+ + UDP + D-Tagatose 1,6-biphosphate  (cytosol)
   Genes: contig_201_pilon_pilon_357229_358173 or scaffold_413_pilon_pilon_89015_90097

19. ITP:D-Tagatose 6-phosphate 1-phosphotransferase, EC 2.7.1.11
   ITP + D-Tagatose 6-phosphate -> H+ + IDP + D-Tagatose 1,6-biphosphate  (cytosol)
   Genes: contig_201_pilon_pilon_357229_358173 or scaffold_413_pilon_pilon_89015_90097

20. alpha-D-Glucose 6-phosphate ketol-isomerase, EC 5.3.1.9
   6-O-phosphonato-alpha-D-glucopyranose <-> 6-O-phosphonato-beta-D-fructofuranose  (cytosol)
   Genes: contig_201_pilon_pilon_183380_184387

21. CTP:D-fructose-6-phosphate 1-phosphotransferase, EC 2.7.1.11
   CTP + 6-O-phosphonato-beta-D-fructofuranose -> H+ + CDP + 1,6-di-O-phosphonato-beta-D-fructofuranose  (cytosol)
   Genes: contig_201_pilon_pilon_357229_358173 or scaffold_413_pilon_pilon_89015_90097

22. UTP:D-fructose-6-phosphate 1-phosphotransferase, EC 2.7.1.11
   UTP + 6-O-phosphonato-beta-D-fructofuranose -> H+ + UDP + 1,6-di-O-phosphonato-beta-D-fructofuranose  (cytosol)
   Genes: contig_201_pilon_pilon_357229_358173 or scaffold_413_pilon_pilon_89015_90097

23. ITP:D-fructose-6-phosphate 1-phosphotransferase, EC 2.7.1.11
   ITP + 6-O-phosphonato-beta-D-fructofuranose -> H+ + IDP + 1,6-di-O-phosphonato-beta-D-fructofuranose  (cytosol)
   Genes: contig_201_pilon_pilon_357229_358173 or scaffold_413_pilon_pilon_89015_90097

24. ATP:D-fructose-6-phosphate 1-phosphotransferase, EC 2.7.1.11
   ATP + 6-O-phosphonato-beta-D-fructofuranose -> H+ + ADP + 1,6-di-O-phosphonato-beta-D-fructofuranose  (cytosol)
   Genes: contig_201_pilon_pilon_357229_358173 or scaffold_413_pilon_pilon_89015_90097

Genes: contig_201_pilon_pilon_357229_358173, scaffold_413_pilon_pilon_89015_90097, contig_201_pilon_pilon_183380_184387, contig_64_pilon_pilon_317861_317013